A KEGG organism pathway
Organism: Teredinibacter turnerae (Prokaryotes > Bacteria > other Gammaproteobacteria > Teredinibacter) (part 1 of 8)
Genes are placed on KEGG's reference pathway by orthology. The organism may not use every step.

[Reaction sequence 1]
(1) Acetyl-[acyl-carrier protein] + Malonyl-[acyl-carrier protein] <=> Acetoacetyl-[acp]. Acetyl-[acyl-carrier protein] + Malonyl-[acyl-carrier protein] <=> Acetoacetyl-[acp] + CO2 + Acyl-carrier protein (R04355, EC 2.3.1.179, 2.3.1.41). Catalysed by 3-oxoacyl-[acyl-carrier-protein] synthase I: TERTU_0947, TERTU_3272, TERTU_4187, TERTU_4608; 3-oxoacyl-[acyl-carrier-protein] synthase II: fabF (TERTU_1722), TERTU_3289.
(2) Acetoacetyl-[acp] <=> (3R)-3-Hydroxybutanoyl-[acyl-carrier protein]. (3R)-3-Hydroxybutanoyl-[acyl-carrier protein] + NADP+ <=> Acetoacetyl-[acp] + NADPH + H+ (R04533, EC 1.1.1.100). Catalysed by 3-oxoacyl-[acyl-carrier protein] reductase: fabG (TERTU_1720), TERTU_3288.
(3) (3R)-3-Hydroxybutanoyl-[acyl-carrier protein] <=> But-2-enoyl-[acyl-carrier protein]. (3R)-3-Hydroxybutanoyl-[acyl-carrier protein] <=> But-2-enoyl-[acyl-carrier protein] + H2O (R04428, EC 4.2.1.59). Catalysed by 3-hydroxyacyl-[acyl-carrier protein] dehydratase / trans-2-decenoyl-[acyl-carrier protein] isomerase: fabA (TERTU_0948); 3-hydroxyacyl-[acyl-carrier-protein] dehydratase: fabZ (TERTU_1015), TERTU_3274.
(4) But-2-enoyl-[acyl-carrier protein] <=> Butyryl-[acp]. Butyryl-[acp] + NAD+ <=> But-2-enoyl-[acyl-carrier protein] + NADH + H+ (R04429, EC 1.3.1.9). Catalysed by enoyl-[acyl-carrier protein] reductase / trans-2-enoyl-CoA reductase (NAD+): TERTU_0977.
(5) Butyryl-[acp] + Malonyl-[acyl-carrier protein] <=> 3-Oxohexanoyl-[acp]. Butyryl-[acp] + Malonyl-[acyl-carrier protein] <=> 3-Oxohexanoyl-[acp] + CO2 + Acyl-carrier protein (R04952, EC 2.3.1.179, 2.3.1.41). Catalysed by 3-oxoacyl-[acyl-carrier-protein] synthase I: TERTU_0947, TERTU_3272, TERTU_4187, TERTU_4608; 3-oxoacyl-[acyl-carrier-protein] synthase II: fabF, TERTU_3289.
(6) 3-Oxohexanoyl-[acp] <=> (3R)-3-Hydroxyhexanoyl-[acyl-carrier protein]. (3R)-3-Hydroxyhexanoyl-[acyl-carrier protein] + NADP+ <=> 3-Oxohexanoyl-[acp] + NADPH + H+ (R04953, EC 1.1.1.100). Catalysed by 3-oxoacyl-[acyl-carrier protein] reductase: fabG, TERTU_3288.
(7) (3R)-3-Hydroxyhexanoyl-[acyl-carrier protein] <=> trans-Hex-2-enoyl-[acp]. (3R)-3-Hydroxyhexanoyl-[acyl-carrier protein] <=> trans-Hex-2-enoyl-[acp] + H2O (R04954, EC 4.2.1.59). Catalysed by 3-hydroxyacyl-[acyl-carrier protein] dehydratase / trans-2-decenoyl-[acyl-carrier protein] isomerase: fabA; 3-hydroxyacyl-[acyl-carrier-protein] dehydratase: fabZ, TERTU_3274.
(8) trans-Hex-2-enoyl-[acp] <=> Hexanoyl-[acp]. Hexanoyl-[acp] + NAD+ <=> trans-Hex-2-enoyl-[acp] + NADH + H+ (R04955, EC 1.3.1.9). Catalysed by enoyl-[acyl-carrier protein] reductase / trans-2-enoyl-CoA reductase (NAD+): TERTU_0977.
(9) Hexanoyl-[acp] + Malonyl-[acyl-carrier protein] <=> 3-Oxooctanoyl-[acp]. Hexanoyl-[acp] + Malonyl-[acyl-carrier protein] <=> 3-Oxooctanoyl-[acp] + CO2 + Acyl-carrier protein (R04957, EC 2.3.1.179, 2.3.1.41). Catalysed by 3-oxoacyl-[acyl-carrier-protein] synthase I: TERTU_0947, TERTU_3272, TERTU_4187, TERTU_4608; 3-oxoacyl-[acyl-carrier-protein] synthase II: fabF, TERTU_3289.
(10) 3-Oxooctanoyl-[acp] <=> (3R)-3-Hydroxyoctanoyl-[acyl-carrier protein]. (3R)-3-Hydroxyoctanoyl-[acyl-carrier protein] + NADP+ <=> 3-Oxooctanoyl-[acp] + NADPH + H+ (R04536, EC 1.1.1.100). Catalysed by 3-oxoacyl-[acyl-carrier protein] reductase: fabG, TERTU_3288.
(11) (3R)-3-Hydroxyoctanoyl-[acyl-carrier protein] <=> trans-Oct-2-enoyl-[acp]. (3R)-3-Hydroxyoctanoyl-[acyl-carrier protein] <=> trans-Oct-2-enoyl-[acp] + H2O (R04537, EC 4.2.1.59). Catalysed by 3-hydroxyacyl-[acyl-carrier protein] dehydratase / trans-2-decenoyl-[acyl-carrier protein] isomerase: fabA; 3-hydroxyacyl-[acyl-carrier-protein] dehydratase: fabZ, TERTU_3274.
(12) trans-Oct-2-enoyl-[acp] <=> Octanoyl-[acp]. Octanoyl-[acp] + NAD+ <=> trans-Oct-2-enoyl-[acp] + NADH + H+ (R04958, EC 1.3.1.9). Catalysed by enoyl-[acyl-carrier protein] reductase / trans-2-enoyl-CoA reductase (NAD+): TERTU_0977.
(13) Octanoyl-[acp] + Malonyl-[acyl-carrier protein] <=> 3-Oxodecanoyl-[acp]. Octanoyl-[acp] + Malonyl-[acyl-carrier protein] <=> 3-Oxodecanoyl-[acp] + CO2 + Acyl-carrier protein (R04960, EC 2.3.1.179, 2.3.1.41). Catalysed by 3-oxoacyl-[acyl-carrier-protein] synthase I: TERTU_0947, TERTU_3272, TERTU_4187, TERTU_4608; 3-oxoacyl-[acyl-carrier-protein] synthase II: fabF, TERTU_3289.
(14) 3-Oxodecanoyl-[acp] <=> (3R)-3-Hydroxydecanoyl-[acyl-carrier protein]. (3R)-3-Hydroxydecanoyl-[acyl-carrier protein] + NADP+ <=> 3-Oxodecanoyl-[acp] + NADPH (R04534, EC 1.1.1.100). Catalysed by 3-oxoacyl-[acyl-carrier protein] reductase: fabG, TERTU_3288.
(15) (3R)-3-Hydroxydecanoyl-[acyl-carrier protein] <=> trans-Dec-2-enoyl-[acp]. (3R)-3-Hydroxydecanoyl-[acyl-carrier protein] <=> trans-Dec-2-enoyl-[acp] + H2O (R04535, EC 4.2.1.59). Catalysed by 3-hydroxyacyl-[acyl-carrier protein] dehydratase / trans-2-decenoyl-[acyl-carrier protein] isomerase: fabA; 3-hydroxyacyl-[acyl-carrier-protein] dehydratase: fabZ, TERTU_3274.
(16) trans-Dec-2-enoyl-[acp] <=> Decanoyl-[acp]. Decanoyl-[acp] + NAD+ <=> trans-Dec-2-enoyl-[acp] + NADH + H+ (R04961, EC 1.3.1.9). Catalysed by enoyl-[acyl-carrier protein] reductase / trans-2-enoyl-CoA reductase (NAD+): TERTU_0977.
(17) Decanoyl-[acp] + Malonyl-[acyl-carrier protein] <=> 3-Oxododecanoyl-[acp]. Decanoyl-[acp] + Malonyl-[acyl-carrier protein] <=> 3-Oxododecanoyl-[acp] + CO2 + Acyl-carrier protein (R04963, EC 2.3.1.179, 2.3.1.41). Catalysed by 3-oxoacyl-[acyl-carrier-protein] synthase I: TERTU_0947, TERTU_3272, TERTU_4187, TERTU_4608; 3-oxoacyl-[acyl-carrier-protein] synthase II: fabF, TERTU_3289.
(18) 3-Oxododecanoyl-[acp] <=> (3R)-3-Hydroxydodecanoyl-[acyl-carrier protein]. (3R)-3-Hydroxydodecanoyl-[acyl-carrier protein] + NADP+ <=> 3-Oxododecanoyl-[acp] + NADPH + H+ (R04964, EC 1.1.1.100). Catalysed by 3-oxoacyl-[acyl-carrier protein] reductase: fabG, TERTU_3288.
(19) (3R)-3-Hydroxydodecanoyl-[acyl-carrier protein] <=> trans-Dodec-2-enoyl-[acp]. (3R)-3-Hydroxydodecanoyl-[acyl-carrier protein] <=> trans-Dodec-2-enoyl-[acp] + H2O (R04965, EC 4.2.1.59). Catalysed by 3-hydroxyacyl-[acyl-carrier protein] dehydratase / trans-2-decenoyl-[acyl-carrier protein] isomerase: fabA; 3-hydroxyacyl-[acyl-carrier-protein] dehydratase: fabZ, TERTU_3274.
(20) trans-Dodec-2-enoyl-[acp] <=> Dodecanoyl-[acyl-carrier protein]. Dodecanoyl-[acyl-carrier protein] + NAD+ <=> trans-Dodec-2-enoyl-[acp] + NADH + H+ (R04724, EC 1.3.1.9). Catalysed by enoyl-[acyl-carrier protein] reductase / trans-2-enoyl-CoA reductase (NAD+): TERTU_0977.
(21) Dodecanoyl-[acyl-carrier protein] + Malonyl-[acyl-carrier protein] <=> 3-Oxotetradecanoyl-[acp]. Dodecanoyl-[acyl-carrier protein] + Malonyl-[acyl-carrier protein] <=> 3-Oxotetradecanoyl-[acp] + CO2 + Acyl-carrier protein (R04726, EC 2.3.1.179, 2.3.1.41). Catalysed by 3-oxoacyl-[acyl-carrier-protein] synthase I: TERTU_0947, TERTU_3272, TERTU_4187, TERTU_4608; 3-oxoacyl-[acyl-carrier-protein] synthase II: fabF, TERTU_3289.
(22) 3-Oxotetradecanoyl-[acp] <=> (3R)-3-Hydroxytetradecanoyl-[acyl-carrier protein]. (3R)-3-Hydroxytetradecanoyl-[acyl-carrier protein] + NADP+ <=> 3-Oxotetradecanoyl-[acp] + NADPH + H+ (R04566, EC 1.1.1.100). Catalysed by 3-oxoacyl-[acyl-carrier protein] reductase: fabG, TERTU_3288.
(23) (3R)-3-Hydroxytetradecanoyl-[acyl-carrier protein] <=> trans-Tetradec-2-enoyl-[acp]. (3R)-3-Hydroxytetradecanoyl-[acyl-carrier protein] <=> trans-Tetradec-2-enoyl-[acp] + H2O (R04568, EC 4.2.1.59). Catalysed by 3-hydroxyacyl-[acyl-carrier protein] dehydratase / trans-2-decenoyl-[acyl-carrier protein] isomerase: fabA; 3-hydroxyacyl-[acyl-carrier-protein] dehydratase: fabZ, TERTU_3274.
(24) trans-Tetradec-2-enoyl-[acp] <=> Tetradecanoyl-[acp]. Tetradecanoyl-[acp] + NAD+ <=> trans-Tetradec-2-enoyl-[acp] + NADH + H+ (R04966, EC 1.3.1.9). Catalysed by enoyl-[acyl-carrier protein] reductase / trans-2-enoyl-CoA reductase (NAD+): TERTU_0977.
(25) Tetradecanoyl-[acp] + Malonyl-[acyl-carrier protein] <=> 3-Oxohexadecanoyl-[acp]. Tetradecanoyl-[acp] + Malonyl-[acyl-carrier protein] <=> 3-Oxohexadecanoyl-[acp] + CO2 + Acyl-carrier protein (R04968, EC 2.3.1.179, 2.3.1.41). Catalysed by 3-oxoacyl-[acyl-carrier-protein] synthase I: TERTU_0947, TERTU_3272, TERTU_4187, TERTU_4608; 3-oxoacyl-[acyl-carrier-protein] synthase II: fabF, TERTU_3289.
(26) 3-Oxohexadecanoyl-[acp] <=> (3R)-3-Hydroxypalmitoyl-[acyl-carrier protein]. (3R)-3-Hydroxypalmitoyl-[acyl-carrier protein] + NADP+ <=> 3-Oxohexadecanoyl-[acp] + NADPH + H+ (R04543, EC 1.1.1.100). Catalysed by 3-oxoacyl-[acyl-carrier protein] reductase: fabG, TERTU_3288.
(27) (3R)-3-Hydroxypalmitoyl-[acyl-carrier protein] <=> trans-Hexadec-2-enoyl-[acp]. (3R)-3-Hydroxypalmitoyl-[acyl-carrier protein] <=> trans-Hexadec-2-enoyl-[acp] + H2O (R04544, EC 4.2.1.59). Catalysed by 3-hydroxyacyl-[acyl-carrier protein] dehydratase / trans-2-decenoyl-[acyl-carrier protein] isomerase: fabA; 3-hydroxyacyl-[acyl-carrier-protein] dehydratase: fabZ, TERTU_3274.
(28) trans-Hexadec-2-enoyl-[acp] <=> Hexadecanoyl-[acp]. Hexadecanoyl-[acp] + NAD+ <=> trans-Hexadec-2-enoyl-[acp] + NADH + H+ (R04969, EC 1.3.1.9). Catalysed by enoyl-[acyl-carrier protein] reductase / trans-2-enoyl-CoA reductase (NAD+): TERTU_0977.

[Reaction sequence 2 (genes listed for only part of it)]
(1) GTP <=> Formamidopyrimidine nucleoside triphosphate. GTP + H2O <=> Formamidopyrimidine nucleoside triphosphate (R00428, EC 3.5.4.16). Catalysed by GTP cyclohydrolase IA: folE (TERTU_2509).
(2) Formamidopyrimidine nucleoside triphosphate <=> 2,5-Diaminopyrimidine nucleoside triphosphate. Formamidopyrimidine nucleoside triphosphate + H2O <=> 2,5-Diaminopyrimidine nucleoside triphosphate + Formate (R05046, EC 3.5.4.16). Catalysed by GTP cyclohydrolase IA: folE.
(3) 2,5-Diaminopyrimidine nucleoside triphosphate <=> 2,5-Diamino-6-(5'-triphosphoryl-3',4'-trihydroxy-2'-oxopentyl)-amino-4-oxopyrimidine (R05048, EC 3.5.4.16). Catalysed by GTP cyclohydrolase IA: folE.
(4) 2,5-Diamino-6-(5'-triphosphoryl-3',4'-trihydroxy-2'-oxopentyl)-amino-4-oxopyrimidine <=> 7,8-Dihydroneopterin 3'-triphosphate. 7,8-Dihydroneopterin 3'-triphosphate + H2O <=> 2,5-Diamino-6-(5'-triphosphoryl-3',4'-trihydroxy-2'-oxopentyl)-amino-4-oxopyrimidine (R04639, EC 3.5.4.16). Catalysed by GTP cyclohydrolase IA: folE.
(5) 7,8-Dihydroneopterin 3'-triphosphate <=> Dihydroneopterin phosphate. Reaction R04638. No gene is listed for this step.
(6) Dihydroneopterin phosphate <=> 7,8-Dihydroneopterin. Reaction R04621. No gene is listed for this step.
  Alternative to steps 5-6: 7,8-Dihydroneopterin 3'-triphosphate <=> 7,8-Dihydroneopterin. 7,8-Dihydroneopterin 3'-triphosphate + 3 H2O <=> 7,8-Dihydroneopterin + 3 Orthophosphate (R04620, EC 3.1.3.1). Catalysed by alkaline phosphatase: TERTU_0659; alkaline phosphatase D: TERTU_4022.
(7) 7,8-Dihydroneopterin <=> 6-(Hydroxymethyl)-7,8-dihydropterin. 7,8-Dihydroneopterin <=> Glycolaldehyde + 6-(Hydroxymethyl)-7,8-dihydropterin (R03504, EC 4.1.2.25). Catalysed by 7,8-dihydroneopterin aldolase/epimerase/oxygenase: folB (TERTU_3157).
(8) 6-(Hydroxymethyl)-7,8-dihydropterin <=> 6-Hydroxymethyl-7,8-dihydropterin diphosphate. ATP + 6-(Hydroxymethyl)-7,8-dihydropterin <=> AMP + 6-Hydroxymethyl-7,8-dihydropterin diphosphate (R03503, EC 2.7.6.3). Catalysed by 2-amino-4-hydroxy-6-hydroxymethyldihydropteridine diphosphokinase: folK_1 (TERTU_0569), folK_2 (TERTU_3156).
(9) From the product of step 7: 6-(Hydroxymethyl)-7,8-dihydropterin <=> Dihydropteroate. 6-(Hydroxymethyl)-7,8-dihydropterin + 4-Aminobenzoate <=> Dihydropteroate + H2O (R03066, EC 2.5.1.15). Catalysed by dihydropteroate synthase: folP (TERTU_3263).
(10) From the product of step 8: 6-Hydroxymethyl-7,8-dihydropterin diphosphate <=> Dihydropteroate. 6-Hydroxymethyl-7,8-dihydropterin diphosphate + 4-Aminobenzoate <=> Diphosphate + Dihydropteroate (R03067, EC 2.5.1.15). Catalysed by dihydropteroate synthase: folP.
(11) Dihydropteroate <=> Dihydrofolate. ATP + Dihydropteroate + L-Glutamate <=> ADP + Orthophosphate + Dihydrofolate (R02237, EC 6.3.2.12, 6.3.2.17). Catalysed by dihydrofolate synthase / folylpolyglutamate synthase: folC (TERTU_2492).
(12) Dihydrofolate <=> Tetrahydrofolate. Tetrahydrofolate + NAD+ <=> Dihydrofolate + NADH + H+ (R00936, EC 1.5.1.3). Catalysed by dihydrofolate reductase: folA (TERTU_0366). Alternatively: Tetrahydrofolate + NADP+ <=> Dihydrofolate + NADPH + H+ (R00939, EC 1.5.1.3). Catalysed by dihydrofolate reductase: folA.

[Reaction sequence 3]
(1) Acetyl-CoA + Oxaloacetate <=> Citrate. Citrate + CoA <=> Acetyl-CoA + H2O + Oxaloacetate (R00351, EC 2.3.3.1). Catalysed by citrate synthase: gltA (TERTU_2529).
(2) Citrate <=> Isocitrate. Citrate <=> cis-Aconitate + H2O (R01325, EC 4.2.1.3). Catalysed by aconitate hydratase: acnA (TERTU_3094); aconitate hydratase 2 / 2-methylisocitrate dehydratase: acnB (TERTU_1899). Then: Isocitrate <=> cis-Aconitate + H2O (R01900, EC 4.2.1.3). Catalysed by aconitate hydratase: acnA; aconitate hydratase 2 / 2-methylisocitrate dehydratase: acnB. Alternatively: Citrate <=> Isocitrate (R01324, EC 4.2.1.3). Catalysed by aconitate hydratase: acnA; aconitate hydratase 2 / 2-methylisocitrate dehydratase: acnB.
(3) Isocitrate <=> 2-Oxoglutarate. Isocitrate + NADP+ <=> Oxalosuccinate + NADPH + H+ (R01899, EC 1.1.1.42). Catalysed by isocitrate dehydrogenase: TERTU_1960. Then: Oxalosuccinate <=> 2-Oxoglutarate + CO2 (R00268, EC 1.1.1.42). Catalysed by isocitrate dehydrogenase: TERTU_1960. Alternatively: Isocitrate + NADP+ <=> 2-Oxoglutarate + CO2 + NADPH + H+ (R00267, EC 1.1.1.42). Catalysed by isocitrate dehydrogenase: TERTU_1960.
(4) 2-Oxoglutarate + Enzyme N6-(lipoyl)lysine => [Dihydrolipoyllysine-residue succinyltransferase] S-succinyldihydrolipoyllysine. 2-Oxoglutarate + Thiamin diphosphate <=> 3-Carboxy-1-hydroxypropyl-ThPP + CO2 (R00621, EC 1.2.4.2). Catalysed by 2-oxoglutarate dehydrogenase E1 component: sucA (TERTU_2522). Then: 3-Carboxy-1-hydroxypropyl-ThPP + Enzyme N6-(lipoyl)lysine <=> [Dihydrolipoyllysine-residue succinyltransferase] S-succinyldihydrolipoyllysine + Thiamin diphosphate (R03316, EC 1.2.4.2). Catalysed by 2-oxoglutarate dehydrogenase E1 component: sucA. Alternatively: 2-Oxoglutarate + Enzyme N6-(lipoyl)lysine <=> [Dihydrolipoyllysine-residue succinyltransferase] S-succinyldihydrolipoyllysine + CO2 (R01700, EC 1.2.4.2). Catalysed by 2-oxoglutarate dehydrogenase E1 component: sucA.
(5) [Dihydrolipoyllysine-residue succinyltransferase] S-succinyldihydrolipoyllysine => Succinyl-CoA + Enzyme N6-(dihydrolipoyl)lysine. Succinyl-CoA + Enzyme N6-(dihydrolipoyl)lysine <=> CoA + [Dihydrolipoyllysine-residue succinyltransferase] S-succinyldihydrolipoyllysine (R02570, EC 2.3.1.61). Catalysed by 2-oxoglutarate dehydrogenase E2 component (dihydrolipoamide succinyltransferase): sucB (TERTU_2521).
(6) Enzyme N6-(dihydrolipoyl)lysine <=> Enzyme N6-(lipoyl)lysine. Enzyme N6-(dihydrolipoyl)lysine + NAD+ <=> Enzyme N6-(lipoyl)lysine + NADH + H+ (R07618, EC 1.8.1.4). Catalysed by dihydrolipoyl dehydrogenase: lpdA (TERTU_2520).
(7) Succinyl-CoA <=> Succinate. ATP + Succinate + CoA <=> ADP + Orthophosphate + Succinyl-CoA (R00405, EC 6.2.1.5). Catalysed by succinyl-CoA synthetase alpha subunit: TERTU_2518; succinyl-CoA synthetase beta subunit: TERTU_2519.
(8) Succinate <=> Fumarate. Quinone + Succinate <=> Hydroquinone + Fumarate (R02164, EC 1.3.5.1). Catalysed by succinate dehydrogenase flavoprotein subunit: TERTU_3685; succinate dehydrogenase flavoprotein subunit: sdhA (TERTU_2524); succinate dehydrogenase iron-sulfur subunit: TERTU_2523; succinate dehydrogenase cytochrome b subunit: sdhC (TERTU_2526); succinate dehydrogenase membrane anchor subunit: sdhD (TERTU_2525); succinate dehydrogenase iron-sulfur subunit: TERTU_3684; succinate dehydrogenase subunit C: TERTU_3686.
(9) Fumarate <=> (S)-Malate. (S)-Malate <=> Fumarate + H2O (R01082, EC 4.2.1.2). Catalysed by fumarate hydratase, class I: TERTU_3017; fumarate hydratase, class II: TERTU_3095.
(10) (S)-Malate <=> Oxaloacetate. (S)-Malate + NAD+ <=> Oxaloacetate + NADH + H+ (R00342, EC 1.1.1.37). Catalysed by malate dehydrogenase: TERTU_1732.

[Reaction sequence 4]
(1) L-Glutamate <=> L-Glutamyl-tRNA(Glu). tRNA(Glu) + L-Glutamate + ATP <=> L-Glutamyl-tRNA(Glu) + Diphosphate + AMP (R05578, EC 6.1.1.17). Catalysed by glutamyl-tRNA synthetase: gltX (TERTU_2579).
(2) L-Glutamyl-tRNA(Glu) <=> (S)-4-Amino-5-oxopentanoate. L-Glutamyl-tRNA(Glu) + NADPH + H+ <=> (S)-4-Amino-5-oxopentanoate + tRNA(Glu) + NADP+ (R04109, EC 1.2.1.70). Catalysed by glutamyl-tRNA reductase: hemA (TERTU_3845).
(3) (S)-4-Amino-5-oxopentanoate <=> 5-Aminolevulinate. 5-Aminolevulinate <=> (S)-4-Amino-5-oxopentanoate (R02272, EC 5.4.3.8). Catalysed by glutamate-1-semialdehyde 2,1-aminomutase: hemL (TERTU_3069).
(4) 5-Aminolevulinate <=> Porphobilinogen. 2 5-Aminolevulinate <=> Porphobilinogen + 2 H2O (R00036, EC 4.2.1.24). Catalysed by porphobilinogen synthase: hemB (TERTU_0658).
(5) Porphobilinogen <=> Hydroxymethylbilane. 4 Porphobilinogen + H2O <=> Hydroxymethylbilane + 4 Ammonia (R00084, EC 2.5.1.61). Catalysed by hydroxymethylbilane synthase: hemC (TERTU_0197).
(6) Hydroxymethylbilane <=> Uroporphyrinogen III. Hydroxymethylbilane <=> Uroporphyrinogen III + H2O (R03165, EC 4.2.1.75). Catalysed by uroporphyrinogen-III synthase: hemD (TERTU_0198).
(7) Uroporphyrinogen III <=> Coproporphyrinogen III. Uroporphyrinogen III <=> Coproporphyrinogen III + 4 CO2 (R03197, EC 4.1.1.37). Catalysed by uroporphyrinogen decarboxylase: hemE (TERTU_3573).
(8) Coproporphyrinogen III <=> Protoporphyrinogen IX. Coproporphyrinogen III + Oxygen <=> Protoporphyrinogen IX + 2 CO2 + 2 H2O (R03220, EC 1.3.3.3). Catalysed by coproporphyrinogen III oxidase: hemF (TERTU_0042). Alternatively: Coproporphyrinogen III + 2 S-Adenosyl-L-methionine <=> Protoporphyrinogen IX + 2 CO2 + 2 L-Methionine + 2 5'-Deoxyadenosine (R06895, EC 1.3.98.3). Catalysed by oxygen-independent coproporphyrinogen III oxidase: hemN (TERTU_1934).
(9) Protoporphyrinogen IX <=> Protoporphyrin. Protoporphyrinogen IX + 3 Quinone <=> Protoporphyrin + 3 Hydroquinone (R09489, EC 1.3.5.3). Catalysed by menaquinone-dependent protoporphyrinogen oxidase: hemG (TERTU_0857). Alternatively: Protoporphyrinogen IX + 3 Acceptor <=> Protoporphyrin + 3 Reduced acceptor (R12605, EC 1.3.99.-). Catalysed by protoporphyrinogen IX oxidase: TERTU_3066.
(10) Protoporphyrin <=> Heme. Protoporphyrin + Fe2+ <=> Heme + 2 H+ (R00310, EC 4.98.1.1). Catalysed by protoporphyrin/coproporphyrin ferrochelatase: hemH (TERTU_4338).

[Reaction sequence 5]
(1) Pyruvate <=> (S)-2-Acetolactate. (S)-2-Acetolactate + CO2 <=> 2 Pyruvate (R00226, EC 2.2.1.6). Catalysed by acetolactate synthase I/II/III large subunit: ilvB (TERTU_1060), TERTU_3370; acetolactate synthase I/III small subunit: ilvN (TERTU_1061).
(2) (S)-2-Acetolactate <=> 3-Hydroxy-3-methyl-2-oxobutanoic acid (R05071, EC 1.1.1.86). Catalysed by ketol-acid reductoisomerase: ilvC (TERTU_1066).
(3) 3-Hydroxy-3-methyl-2-oxobutanoic acid => (R)-2,3-Dihydroxy-3-methylbutanoate. (R)-2,3-Dihydroxy-3-methylbutanoate + NADP+ <=> 3-Hydroxy-3-methyl-2-oxobutanoic acid + NADPH + H+ (R04440, EC 1.1.1.86). Catalysed by ketol-acid reductoisomerase: ilvC.
  Alternative to steps 2-3: (S)-2-Acetolactate => (R)-2,3-Dihydroxy-3-methylbutanoate. (R)-2,3-Dihydroxy-3-methylbutanoate + NADP+ <=> (S)-2-Acetolactate + NADPH + H+ (R04439, EC 1.1.1.86). Catalysed by ketol-acid reductoisomerase: ilvC.
(4) (R)-2,3-Dihydroxy-3-methylbutanoate <=> 3-Methyl-2-oxobutanoic acid. (R)-2,3-Dihydroxy-3-methylbutanoate <=> 3-Methyl-2-oxobutanoic acid + H2O (R04441, EC 4.2.1.9). Catalysed by dihydroxy-acid dehydratase: ilvD (TERTU_0374).
(5) 3-Methyl-2-oxobutanoic acid <=> L-Valine. L-Valine + 2-Oxoglutarate <=> 3-Methyl-2-oxobutanoic acid + L-Glutamate (R01214, EC 2.6.1.42). Catalysed by branched-chain amino acid aminotransferase: ilvE (TERTU_3962).
(6) New starting compound: 2-Oxobutanoate <=> (S)-2-Aceto-2-hydroxybutanoate. Pyruvate + 2-Oxobutanoate <=> (S)-2-Aceto-2-hydroxybutanoate + CO2 (R08648, EC 2.2.1.6). Catalysed by acetolactate synthase I/II/III large subunit: ilvB, TERTU_3370; acetolactate synthase I/III small subunit: ilvN.
(7) (S)-2-Aceto-2-hydroxybutanoate <=> (R)-3-Hydroxy-3-methyl-2-oxopentanoate (R05069, EC 1.1.1.86). Catalysed by ketol-acid reductoisomerase: ilvC.
(8) (R)-3-Hydroxy-3-methyl-2-oxopentanoate => (R)-2,3-Dihydroxy-3-methylpentanoate. (R)-2,3-Dihydroxy-3-methylpentanoate + NADP+ <=> (R)-3-Hydroxy-3-methyl-2-oxopentanoate + NADPH + H+ (R05068, EC 1.1.1.86). Catalysed by ketol-acid reductoisomerase: ilvC.
(9) (R)-2,3-Dihydroxy-3-methylpentanoate <=> (S)-3-Methyl-2-oxopentanoic acid. (R)-2,3-Dihydroxy-3-methylpentanoate <=> (S)-3-Methyl-2-oxopentanoic acid + H2O (R05070, EC 4.2.1.9). Catalysed by dihydroxy-acid dehydratase: ilvD.
(10) (S)-3-Methyl-2-oxopentanoic acid <=> L-Isoleucine. L-Isoleucine + 2-Oxoglutarate <=> (S)-3-Methyl-2-oxopentanoic acid + L-Glutamate (R02199, EC 2.6.1.42). Catalysed by branched-chain amino acid aminotransferase: ilvE.

[Reaction sequence 6]
(1) alpha-D-Glucose <=> alpha-D-Glucose 6-phosphate. ATP + alpha-D-Glucose <=> ADP + alpha-D-Glucose 6-phosphate (R01786, EC 2.7.1.2). Catalysed by glucokinase: glk (TERTU_2931).
(2) alpha-D-Glucose 6-phosphate <=> D-Fructose 6-phosphate (R13199, EC 5.3.1.9). Catalysed by glucose-6-phosphate isomerase: pgi (TERTU_0957).
(3) D-Fructose 6-phosphate <=> D-Fructose 1,6-bisphosphate. ATP + D-Fructose 6-phosphate <=> ADP + D-Fructose 1,6-bisphosphate (R00756, EC 2.7.1.11). Catalysed by 6-phosphofructokinase 1: pfkA (TERTU_0635).
(4) D-Fructose 1,6-bisphosphate <=> Glycerone phosphate + D-Glyceraldehyde 3-phosphate (R01068, EC 4.1.2.13). Catalysed by fructose-bisphosphate aldolase, class II: fbaA (TERTU_0959).
(5) Glycerone phosphate <=> D-Glyceraldehyde 3-phosphate. D-Glyceraldehyde 3-phosphate <=> Glycerone phosphate (R01015, EC 5.3.1.1). Catalysed by triosephosphate isomerase (TIM): tpiA (TERTU_3261).
(6) D-Glyceraldehyde 3-phosphate <=> 3-Phospho-D-glyceroyl phosphate. D-Glyceraldehyde 3-phosphate + Orthophosphate + NAD+ <=> 3-Phospho-D-glyceroyl phosphate + NADH + H+ (R01061, EC 1.2.1.12). Catalysed by glyceraldehyde 3-phosphate dehydrogenase (phosphorylating): gap (TERTU_2710).
(7) 3-Phospho-D-glyceroyl phosphate <=> 3-Phospho-D-glycerate. ATP + 3-Phospho-D-glycerate <=> ADP + 3-Phospho-D-glyceroyl phosphate (R01512, EC 2.7.2.3). Catalysed by phosphoglycerate kinase: pgk (TERTU_3969).
(8) 3-Phospho-D-glycerate <=> 2-Phospho-D-glycerate. 2-Phospho-D-glycerate <=> 3-Phospho-D-glycerate (R01518, EC 5.4.2.11). Catalysed by 2,3-bisphosphoglycerate-dependent phosphoglycerate mutase: gpmA (TERTU_4427).
(9) 2-Phospho-D-glycerate <=> Phosphoenolpyruvate. 2-Phospho-D-glycerate <=> Phosphoenolpyruvate + H2O (R00658, EC 4.2.1.11). Catalysed by enolase 1/2/3: eno (TERTU_2849).
(10) Phosphoenolpyruvate <=> Pyruvate. ATP + Pyruvate <=> ADP + Phosphoenolpyruvate (R00200, EC 2.7.1.40). Catalysed by pyruvate kinase: TERTU_1841, pyk (TERTU_2784).

[Reaction sequence 7]
(1) L-Aspartate <=> 4-Phospho-L-aspartate. ATP + L-Aspartate <=> ADP + 4-Phospho-L-aspartate (R00480, EC 2.7.2.4). Catalysed by aspartate kinase: TERTU_2810, TERTU_3379.
(2) 4-Phospho-L-aspartate <=> L-Aspartate 4-semialdehyde. L-Aspartate 4-semialdehyde + Orthophosphate + NADP+ <=> 4-Phospho-L-aspartate + NADPH + H+ (R02291, EC 1.2.1.11). Catalysed by aspartate-semialdehyde dehydrogenase: asd (TERTU_2499).
(3) L-Aspartate 4-semialdehyde <=> (2S,4S)-4-Hydroxy-2,3,4,5-tetrahydrodipicolinate. L-Aspartate 4-semialdehyde + Pyruvate <=> (2S,4S)-4-Hydroxy-2,3,4,5-tetrahydrodipicolinate + H2O (R10147, EC 4.3.3.7). Catalysed by 4-hydroxy-tetrahydrodipicolinate synthase: dapA (TERTU_0979).
(4) (2S,4S)-4-Hydroxy-2,3,4,5-tetrahydrodipicolinate <=> 2,3,4,5-Tetrahydrodipicolinate. 2,3,4,5-Tetrahydrodipicolinate + NAD+ + H2O <=> (2S,4S)-4-Hydroxy-2,3,4,5-tetrahydrodipicolinate + NADH + H+ (R04198, EC 1.17.1.8). Catalysed by 4-hydroxy-tetrahydrodipicolinate reductase: dapB (TERTU_3294). Alternatively: 2,3,4,5-Tetrahydrodipicolinate + NADP+ + H2O <=> (2S,4S)-4-Hydroxy-2,3,4,5-tetrahydrodipicolinate + NADPH + H+ (R04199, EC 1.17.1.8). Catalysed by 4-hydroxy-tetrahydrodipicolinate reductase: dapB.
(5) 2,3,4,5-Tetrahydrodipicolinate <=> N-Succinyl-2-L-amino-6-oxoheptanedioate. Succinyl-CoA + 2,3,4,5-Tetrahydrodipicolinate + H2O <=> CoA + N-Succinyl-2-L-amino-6-oxoheptanedioate (R04365, EC 2.3.1.117). Catalysed by 2,3,4,5-tetrahydropyridine-2,6-dicarboxylate N-succinyltransferase: TERTU_0999.
(6) N-Succinyl-2-L-amino-6-oxoheptanedioate <=> N-Succinyl-LL-2,6-diaminoheptanedioate. N-Succinyl-LL-2,6-diaminoheptanedioate + 2-Oxoglutarate <=> N-Succinyl-2-L-amino-6-oxoheptanedioate + L-Glutamate (R04475, EC 2.6.1.17). Catalysed by acetylornithine/N-succinyldiaminopimelate aminotransferase: TERTU_0734; N-succinyldiaminopimelate aminotransferase: dapC (TERTU_1002).
(7) N-Succinyl-LL-2,6-diaminoheptanedioate <=> LL-2,6-Diaminoheptanedioate. N-Succinyl-LL-2,6-diaminoheptanedioate + H2O <=> Succinate + LL-2,6-Diaminoheptanedioate (R02734, EC 3.5.1.18). Catalysed by succinyl-diaminopimelate desuccinylase: dapE (TERTU_0998).
(8) LL-2,6-Diaminoheptanedioate <=> meso-2,6-Diaminoheptanedioate (R02735, EC 5.1.1.7). Catalysed by diaminopimelate epimerase: dapF (TERTU_4180).
(9) meso-2,6-Diaminoheptanedioate <=> L-Lysine. meso-2,6-Diaminoheptanedioate <=> L-Lysine + CO2 (R00451, EC 4.1.1.20). Catalysed by diaminopimelate decarboxylase: lysA (TERTU_4179).

[Reaction sequence 8]
(1) Cob(II)yrinate a,c diamide <=> Adenosyl cobyrinate a,c diamide. 2 ATP + 2 Cob(II)yrinate a,c diamide + [Reduced NADPH---hemoprotein reductase] <=> 2 Triphosphate + 2 Adenosyl cobyrinate a,c diamide + [Oxidized NADPH---hemoprotein reductase] (R12184, EC 2.5.1.17). Catalysed by cob(I)alamin adenosyltransferase: cobO (TERTU_2422).
(2) Adenosyl cobyrinate a,c diamide <=> Adenosyl cobyrinate hexaamide. Adenosyl cobyrinate a,c diamide + 4 L-Glutamine + 4 ATP + 4 H2O <=> Adenosyl cobyrinate hexaamide + 4 L-Glutamate + 4 Orthophosphate + 4 ADP (R05225, EC 6.3.5.10). Catalysed by adenosylcobyric acid synthase: cobQ (TERTU_3614).
(3) Adenosyl cobyrinate hexaamide <=> Adenosyl cobinamide. ATP + Adenosyl cobyrinate hexaamide + (R)-1-Aminopropan-2-ol <=> ADP + Orthophosphate + Adenosyl cobinamide (R07302, EC 6.3.1.10). Catalysed by cobalamin biosynthesis protein CobC: cobC (TERTU_3321); adenosylcobinamide-phosphate synthase: cobD (TERTU_3323).
(4) Adenosyl cobinamide <=> Adenosyl cobinamide phosphate. Adenosyl cobinamide + ATP <=> Adenosyl cobinamide phosphate + ADP (R05221, EC 2.7.1.156). Catalysed by adenosylcobinamide kinase / adenosylcobinamide-phosphate guanylyltransferase: cobPU (TERTU_3615). Alternatively: Adenosyl cobinamide + GTP <=> Adenosyl cobinamide phosphate + GDP (R06558, EC 2.7.1.156). Catalysed by adenosylcobinamide kinase / adenosylcobinamide-phosphate guanylyltransferase: cobPU.
  Alternative to steps 3-4: Adenosyl cobyrinate hexaamide <=> Adenosyl cobinamide phosphate. Adenosyl cobyrinate hexaamide + D-1-Aminopropan-2-ol O-phosphate + ATP <=> Adenosyl cobinamide phosphate + ADP + Orthophosphate (R06529, EC 6.3.1.10). Catalysed by cobalamin biosynthesis protein CobC: cobC; adenosylcobinamide-phosphate synthase: cobD.
(5) Adenosyl cobinamide phosphate <=> Adenosine-GDP-cobinamide. Adenosyl cobinamide phosphate + GTP <=> Adenosine-GDP-cobinamide + Diphosphate (R05222, EC 2.7.7.62). Catalysed by adenosylcobinamide kinase / adenosylcobinamide-phosphate guanylyltransferase: cobPU.
(6) New starting compound: Dimethylbenzimidazole <=> N1-(5-Phospho-alpha-D-ribosyl)-5,6-dimethylbenzimidazole. Nicotinate D-ribonucleotide + Dimethylbenzimidazole <=> Nicotinate + N1-(5-Phospho-alpha-D-ribosyl)-5,6-dimethylbenzimidazole + H+ (R04148, EC 2.4.2.21). Catalysed by nicotinate-nucleotide--dimethylbenzimidazole phosphoribosyltransferase: cobT (TERTU_3616).
(7) N1-(5-Phospho-alpha-D-ribosyl)-5,6-dimethylbenzimidazole <=> alpha-Ribazole. N1-(5-Phospho-alpha-D-ribosyl)-5,6-dimethylbenzimidazole + H2O <=> alpha-Ribazole + Orthophosphate (R04594, EC 3.1.3.73). Catalysed by alpha-ribazole phosphatase: TERTU_3617.
(8) Adenosine-GDP-cobinamide + alpha-Ribazole <=> Cobamide coenzyme. Cobamide coenzyme + GMP <=> Adenosine-GDP-cobinamide + alpha-Ribazole (R05223, EC 2.7.8.26). Catalysed by adenosylcobinamide-GDP ribazoletransferase: cobS (TERTU_3618).

[Reaction sequence 9]
(1) 5-Phospho-alpha-D-ribose 1-diphosphate <=> 1-(5-Phospho-D-ribosyl)-ATP. 1-(5-Phospho-D-ribosyl)-ATP + Diphosphate <=> ATP + 5-Phospho-alpha-D-ribose 1-diphosphate (R01071, EC 2.4.2.17). Catalysed by ATP phosphoribosyltransferase: hisG (TERTU_3810); ATP phosphoribosyltransferase regulatory subunit: TERTU_3552.
(2) 1-(5-Phospho-D-ribosyl)-ATP <=> Phosphoribosyl-AMP. 1-(5-Phospho-D-ribosyl)-ATP + H2O <=> Phosphoribosyl-AMP + Diphosphate (R04035, EC 3.6.1.31). Catalysed by phosphoribosyl-ATP pyrophosphohydrolase: hisE (TERTU_3195).
(3) Phosphoribosyl-AMP <=> 5-(5-Phospho-D-ribosylaminoformimino)-1-(5-phosphoribosyl)-imidazole-4-carboxamide. Phosphoribosyl-AMP + H2O <=> 5-(5-Phospho-D-ribosylaminoformimino)-1-(5-phosphoribosyl)-imidazole-4-carboxamide (R04037, EC 3.5.4.19). Catalysed by phosphoribosyl-AMP cyclohydrolase: TERTU_3194.
(4) 5-(5-Phospho-D-ribosylaminoformimino)-1-(5-phosphoribosyl)-imidazole-4-carboxamide <=> N-(5'-Phospho-D-1'-ribulosylformimino)-5-amino-1-(5''-phospho-D-ribosyl)-4-imidazolecarboxamide (R04640, EC 5.3.1.16). Catalysed by phosphoribosylformimino-5-aminoimidazole carboxamide ribotide isomerase: hisA (TERTU_0419).
(5) N-(5'-Phospho-D-1'-ribulosylformimino)-5-amino-1-(5''-phospho-D-ribosyl)-4-imidazolecarboxamide <=> D-erythro-1-(Imidazol-4-yl)glycerol 3-phosphate. N-(5'-Phospho-D-1'-ribulosylformimino)-5-amino-1-(5''-phospho-D-ribosyl)-4-imidazolecarboxamide + L-Glutamine <=> D-erythro-1-(Imidazol-4-yl)glycerol 3-phosphate + 1-(5'-Phosphoribosyl)-5-amino-4-imidazolecarboxamide + L-Glutamate (R04558, EC 4.3.2.10). Catalysed by imidazole glycerol-phosphate synthase subunit HisF: hisF_1 (TERTU_0420), hisF_2 (TERTU_1305); imidazole glycerol-phosphate synthase subunit HisH: hisH_1 (TERTU_0418), hisH_2 (TERTU_1304).

The pathway described above: Metabolic pathways - Teredinibacter turnerae
KEGG pathway ttu01100
Class: Pathway map
